One subsystem of Gut microbiome atlas model msp_0845, a genome-scale metabolic model of [Clostridium] sp. CAG:440 (metagenomic species pangenome msp_0845): 7 reactions.
The model file names no subsystems; reactions are grouped by the subsystem or pathway that their identifiers have in BiGG, VMH, KEGG or MetaCyc, so a group may be only a fragment of its pathway.

1. Hexosaminidase, EC 3.2.1.52
   H2O + Chitobiose => 2 N-Acetyl-D-glucosamine  (cytosol)

2. D-Glucosamine 1-phosphate 1,6-phosphomutase, EC 5.4.2.10, 5.4.2.2
   D-Glucosamine1-phosphate <=> D-Glucosamine phosphate  (cytosol)

3. Acetyl-CoA:D-glucosamine-1-phosphate N-acetyltransferase, EC 2.3.1.157, 2.3.1.4
   Acetyl-CoA + D-Glucosamine1-phosphate => CoA + H+ + N-Acetyl-D-glucosamine1-phosphate  (cytosol)

4. UTP:N-acetyl-alpha-D-glucosamine-1-phosphate uridylyltransferase, EC 2.7.7.23
   UTP + N-Acetyl-D-glucosamine1-phosphate <=> PPi + UDP-N-acetylglucosamine  (cytosol)

5. Phosphoenolpyruvate:UDP-N-acetyl-D-glucosamine, EC 2.5.1.7
   UDP-N-acetylglucosamine + Phosphoenolpyruvate <=> Phosphate + H+ + UDP-N-acetylglucosamine enolpyruvate  (cytosol)

6. UDP-N-acetylmuramate:NADP+ oxidoreductase, EC 1.1.1.158
   NADH + H+ + UDP-N-acetylglucosamine enolpyruvate => NAD + UDP-MurNAc  (cytosol)

7. UDP-N-acetylmuramate:NADP+ oxidoreductase, EC 1.1.1.158
   NADPH + H+ + UDP-N-acetylglucosamine enolpyruvate => NADP + UDP-MurNAc  (cytosol)

Subsystem: Amino sugar and nucleotide sugar metabolism